One subsystem of Orth2011_E.coli_MetabolicNetwork (yashjonjale/iGEM-IITB), a genome-scale metabolic model of Escherichia coli str. K-12 substr. MG1655: 40 reactions and 41 genes.

- N2-Acetyl-L-ornithine + H2O -> Acetate + Ornithine in the cytoplasm. acetylornithine deacetylase (EC 3.5.1.16), encoded by argE [b3957].
- Carbamoyl phosphate + Ornithine <-> L-Citrulline + H+ + Phosphate in the cytoplasm. ornithine carbamoyltransferase (EC 2.1.3.3), encoded by argI [b4254] or argF [b0273].
- L-Aspartate + ATP + L-Citrulline -> AMP + N(omega)-(L-Arginino)succinate + H+ + Diphosphate in the cytoplasm. argininosuccinate synthase (EC 6.3.4.5), encoded by argG [b3172].
- N(omega)-(L-Arginino)succinate <-> L-Arginine + Fumarate in the cytoplasm. argininosuccinate lyase (EC 4.3.2.1), encoded by argH [b3960].
- L-Arginine + H+ -> Agmatine + CO2 in the cytoplasm. arginine decarboxylase (EC 4.1.1.19), encoded by adiA [b4117].
- Agmatine + H2O -> Putrescine + Urea in the cytoplasm. agmatinase (EC 3.5.3.11), encoded by speB [b2937].
- 2-Oxoglutarate + Putrescine -> 4-Aminobutanal + L-Glutamate in the cytoplasm. Putrescine Transaminase (EC 2.6.1.29), encoded by patA [b3073].
- 4-Aminobutanal + H2O + NAD+ -> 4-Aminobutanoate + 2 H+ + NADH in the cytoplasm. Aminobutyraldehyde dehydrogenase (EC 1.2.1.19), encoded by patD [b1444].
- 4-Aminobutanoate + 2-Oxoglutarate -> L-Glutamate + Succinic semialdehyde in the cytoplasm. 4-aminobutyrate transaminase (EC 2.6.1.19), encoded by gabT [b2662] or puuE [b1302].
- Acetyl-CoA + L-Glutamate -> N-Acetyl-L-glutamate + CoA + H+ in the cytoplasm. N-acetylglutamate synthase (EC 2.3.1.1), encoded by argA [b2818].
- N-Acetyl-L-glutamate + ATP -> N-Acetyl-L-glutamyl 5-phosphate + ADP in the cytoplasm. acetylglutamate kinase (EC 2.7.2.8), encoded by argB [b3959].
- N-Acetyl-L-glutamate 5-semialdehyde + NADP+ + Phosphate <-> N-Acetyl-L-glutamyl 5-phosphate + H+ + NADPH in the cytoplasm. N-acetyl-g-glutamyl-phosphate reductase (EC 1.2.1.38), encoded by argC [b3958].
- N2-Acetyl-L-ornithine + 2-Oxoglutarate <-> N-Acetyl-L-glutamate 5-semialdehyde + L-Glutamate in the cytoplasm. acetylornithine transaminase (EC 2.6.1.11), encoded by astC [b1748] or argD [b3359].
- N-Acetyl-L-glutamate 5-semialdehyde + H2O -> Acetate + L-Glutamate 5-semialdehyde in the cytoplasm. N-acetylornithine deacetylase, encoded by argE [b3957].
- L-Glutamate 5-semialdehyde -> 1-Pyrroline-5-carboxylate + H+ + H2O in the cytoplasm. L-glutamate 5-semialdehyde dehydratase (spontaneous), spontaneous (no gene).
- 1-Pyrroline-5-carboxylate + 2 H2O + NAD+ -> L-Glutamate + H+ + NADH in the cytoplasm. 1-pyrroline-5-carboxylate dehydrogenase (EC 1.5.1.12), encoded by putA [b1014].
- ATP + L-Glutamate -> ADP + L-Glutamate 5-phosphate in the cytoplasm. glutamate 5-kinase (EC 2.7.2.11), encoded by proB [b0242].
- L-Glutamate 5-phosphate + H+ + NADPH -> L-Glutamate 5-semialdehyde + NADP+ + Phosphate in the cytoplasm. glutamate-5-semialdehyde dehydrogenase (EC 1.2.1.41), encoded by proA [b0243].
- 1-Pyrroline-5-carboxylate + 2 H+ + NADPH -> NADP+ + L-Proline in the cytoplasm. pyrroline-5-carboxylate reductase (EC 1.5.1.2), encoded by proC [b0386].
- FAD + L-Proline -> 1-Pyrroline-5-carboxylate + FADH2 + H+ in the cytoplasm. Proline dehydrogenase (EC 1.5.99.8), encoded by putA [b1014].
- H+ + NADH + Succinic semialdehyde <-> gamma-hydroxybutyrate + NAD+ in the cytoplasm. gamma-hydroxybutyrate dehydrogenase (NADH) (EC 1.1.1.61), encoded by yihU [b3882].
- H2O + NAD+ + Succinic semialdehyde -> 2 H+ + NADH + Succinate in the cytoplasm. succinate-semialdehyde dehydrogenase (NAD) (EC 1.2.1.24), encoded by sad [b1525].
- H2O + NADP+ + Succinic semialdehyde -> 2 H+ + NADPH + Succinate in the cytoplasm. succinate-semialdehyde dehydrogenase (NADP) (EC 1.2.1.16), encoded by gabD [b2661] or sad [b1525].
- S-Adenosylmethioninamine + Putrescine -> 5-Methylthioadenosine + H+ + Spermidine in the cytoplasm. spermidine synthase (EC 2.5.1.16), encoded by speE [b0121].
- 5-Methylthioadenosine + H2O -> 5-Methylthio-D-ribose + Adenine in the cytoplasm. methylthioadenosine nucleosidase (EC 3.2.2.16), encoded by mtn [b0159].
- ATP + Reduced glutathione + Spermidine -> ADP + Glutathionylspermidine + H+ + Phosphate in the cytoplasm. Glutathionylspermidine synthetase (EC 6.3.1.8), encoded by gss [b2988].
- Glutathionylspermidine + H2O -> Reduced glutathione + Spermidine in the cytoplasm. Glutathionylspermidine amidase (EC 3.5.1.78), encoded by gss [b2988].
- Acetyl-CoA + Spermidine -> N1-Acetylspermidine + CoA + H+ in the cytoplasm. Spermidine acetyltransferase (EC 2.3.1.57), encoded by speG [b1584].
- Acetyl-CoA + Spermidine -> CoA + H+ + N8-Acetylspermidine in the cytoplasm. Spermidine acetyltransferase (N8) (EC 2.3.1.57), encoded by speG [b1584].
- L-Arginine + Succinyl-CoA -> CoA + H+ + N2-Succinyl-L-arginine in the cytoplasm. Arginine succinyltransferase (EC 2.3.1.109), encoded by astA [b1747].
- 2 H+ + 2 H2O + N2-Succinyl-L-arginine -> CO2 + 2 Ammonium + N2-Succinyl-L-ornithine in the cytoplasm. Succinylarginine dihydrolase (EC 2.6.1.69), encoded by astB [b1745].
- 2-Oxoglutarate + N2-Succinyl-L-ornithine -> L-Glutamate + N2-Succinyl-L-glutamate 5-semialdehyde in the cytoplasm. Succinylornithine transaminase (EC 2.6.1.81), encoded by astC [b1748].
- H2O + NAD+ + N2-Succinyl-L-glutamate 5-semialdehyde -> 2 H+ + NADH + N2-Succinyl-L-glutamate in the cytoplasm. Succinylglutamic semialdehyde dehydrogenase (EC 1.2.1.71), encoded by astD [b1746].
- H2O + N2-Succinyl-L-glutamate -> L-Glutamate + Succinate in the cytoplasm. Succinylglutamate desuccinylase (EC 3.5.1.96), encoded by astE [b1744].
- H+ + Ornithine -> CO2 + Putrescine in the cytoplasm. Ornithine Decarboxylase (EC 4.1.1.17), encoded by speC [b2965] or speF [b0693].
- S-Adenosyl-L-methionine + H+ -> S-Adenosylmethioninamine + CO2 in the cytoplasm. adenosylmethionine decarboxylase (EC 4.1.1.50), encoded by speD [b0120].
- 1,5-Diaminopentane + S-Adenosylmethioninamine -> 5-Methylthioadenosine + H+ + N-3-aminopropyl-1,5-diaminopentane in the cytoplasm. aminopropylcadaverine synthase (EC 2.5.1.16), encoded by speE [b0121].
- H2O + L-Prolinylglycine -> Glycine + L-Proline in the cytoplasm. aminopeptidase (pro-gly) (EC 3.4.11.2), encoded by pepA [b4260] or pepD [b0237] or pepB [b2523] or pepN [b0932].
- L-Arginine + H+ -> Agmatine + CO2 in the periplasm. arginine decarboxylase (EC 4.1.1.19), encoded by speA [b2938].
- 2 ATP + L-Glutamine + H2O + Bicarbonate -> 2 ADP + Carbamoyl phosphate + L-Glutamate + 2 H+ + Phosphate in the cytoplasm. carbamoyl-phosphate synthase (glutamine-hydrolysing) (EC 6.3.5.5), encoded by carA [b0032] and carB [b0033].

Subsystem: Arginine and Proline Metabolism